One subsystem of iCN718 strain model 470.2026, a genome-scale metabolic model of Acinetobacter baumannii strain 470.2026: 3 reactions and 3 genes.

reaction | equation | compartment | EC | gene rule | PMID
Fumarate reversible transport via symport | Fumarate [extracellular space] + H+ [extracellular space] -> Fumarate [cytosol] + H+ [cytosol] | several | - | ABAYE2858 | -
Fumarate transport via proton symport (2 H) | Fumarate [extracellular space] + 2 H+ [extracellular space] -> Fumarate [cytosol] + 2 H+ [cytosol] | several | - | ABAYE1360 or ABAYE1202 | -
Succinate:fumarate antiporter | Fumarate [extracellular space] + Succinate [cytosol] -> Fumarate [cytosol] + Succinate [extracellular space] | several | - | - | -

Genes: ABAYE2858, ABAYE1360, ABAYE1202

Subsystem: FUM transport